Sesquiterpenoid and triterpenoid biosynthesis in Frateuria aurantia (strain ATCC 33424 / DSM 6220 / NBRC 3245 / NCIMB 13370)
Subsystem of Path2Models BMID000000140422, a genome-scale metabolic model of Frateuria aurantia (strain ATCC 33424 / DSM 6220 / NBRC 3245 / NCIMB 13370). It holds 7 reactions and 4 genes.
The model assigns no subsystems; reactions are grouped by the KEGG pathway of their KEGG reaction, so a group may be only a fragment of its pathway. Arrows are two-way because the pipeline did not curate directions.

reaction | equation | compartment | EC | gene rule | PMID
2-trans,6-trans-farnesyl-diphosphate diphosphate-lyase [(1E,4S,5E,7R)-germacra-1(10),5-dien-11-ol-forming] | H2O + Farnesyl diphosphate <=> diphosphate(3-) + germacradienol | intracellular | 4.2.3.22, 4.2.3.23 | Fraau_1242 | -
germacradienol geosmin-lyase (acetone forming) | (-)-geosmin + acetone <=> germacradienol + H2O | intracellular | 4.1.99.16 | Fraau_1242 | -
2-trans,6-trans-farnesyl-diphosphate diphosphate-lyase [(-)-Germacrene D-forming] | Farnesyl diphosphate <=> diphosphate(3-) + (-)-germacrene D | intracellular | 4.2.3.22, 4.2.3.75 | Fraau_1242 | -
farnesyl-diphosphate:farnesyl-diphosphate farnesyltransferase | 2 Farnesyl diphosphate <=> diphosphate(3-) + presqualene diphosphate | intracellular | 2.5.1.-, 2.5.1.103, 2.5.1.21, 2.5.1.96 | Fraau_3211 | -
presqualene-diphosphate diphosphate-lyase (reducing, squalene-forming) | H(+) + presqualene diphosphate + NADPH <=> diphosphate(3-) + squalene + NADP(+) | intracellular | 1.3.1.-, 1.3.1.96, 2.5.1.21 | Fraau_3211 | -
squalene mutase (cyclizing) | squalene <=> hop-22(29)-ene | intracellular | 5.4.99.17 | Fraau_0755 or Fraau_3212 | -
squalene mutase (cyclizing) | H2O + squalene <=> hopan-22-ol | intracellular | 4.2.1.129, 5.4.99.17 | Fraau_0755 or Fraau_3212 | -

Genes: Fraau_1242, Fraau_3211, Fraau_0755, Fraau_3212